Phosphatidylcholine Biosynthesis PC(20:3(5Z,8Z,11Z)/22:0) (SMP0014670, PW015541)

Organism: Homo sapiens
Category: Metabolite Pathway / Metabolic

Steps:
1. PS(20:3(5Z,8Z,11Z)/22:0) => Carbon dioxide + PE(20:3(5Z,8Z,11Z)/22:0); catalysed by Phosphatidylserine decarboxylase proenzyme (PISD)
2. PE(20:3(5Z,8Z,11Z)/22:0) + S-Adenosylmethionine => S-Adenosylhomocysteine + PE-NMe(20:3(5Z,8Z,11Z)/22:0); catalysed by Phosphatidylethanolamine N-methyltransferase (PEMT)
3. PE-NMe(20:3(5Z,8Z,11Z)/22:0) + S-Adenosylmethionine => S-Adenosylhomocysteine + PE-NMe2(20:3(5Z,8Z,11Z)/22:0); catalysed by Phosphatidylethanolamine N-methyltransferase (PEMT); EC 2.1.1.71
4. PE-NMe2(20:3(5Z,8Z,11Z)/22:0) + S-Adenosylmethionine => S-Adenosylhomocysteine + PC(20:3(5Z,8Z,11Z)/22:0); catalysed by Phosphatidylethanolamine N-methyltransferase (PEMT); EC 2.1.1.71
5. Ethanolamine + Adenosine triphosphate => Adenosine diphosphate + Hydrogen Ion + O-Phosphoethanolamine; catalysed by Choline kinase alpha (CHKA); EC 2.7.1.82
6. Cytidine triphosphate + O-Phosphoethanolamine => CDP-Ethanolamine + Pyrophosphate; catalysed by Ethanolamine-phosphate cytidylyltransferase (PCYT2); EC 2.7.7.14
7. CDP-Ethanolamine + DG(20:3(5Z,8Z,11Z)/22:0/0:0) => Cytidine monophosphate + PE(20:3(5Z,8Z,11Z)/22:0); catalysed by Choline/ethanolaminephosphotransferase 1 (CEPT1)
8. Choline + Adenosine triphosphate => Adenosine diphosphate + Phosphorylcholine; catalysed by Choline kinase alpha (CHKA)
9. Cytidine triphosphate + Phosphorylcholine => CDP-Choline + Pyrophosphate; catalysed by Choline-phosphate cytidylyltransferase A (PCYT1A); EC 2.7.7.15
10. CDP-Choline + DG(20:3(5Z,8Z,11Z)/22:0/0:0) => Cytidine monophosphate + Hydrogen Ion + PC(20:3(5Z,8Z,11Z)/22:0); catalysed by Choline/ethanolaminephosphotransferase 1 (CEPT1)

Proteins:
Phosphatidylethanolamine N-methyltransferase (PEMT, Q9UBM1); Phosphatidylserine decarboxylase proenzyme (PISD, Q9UG56); Ethanolamine-phosphate cytidylyltransferase (PCYT2, Q99447); Choline/ethanolaminephosphotransferase 1 (CEPT1, Q9Y6K0); Choline kinase alpha (CHKA, P35790); Choline-phosphate cytidylyltransferase A (PCYT1A, P49585)

Metabolites:
Adenosine diphosphate; Adenosine triphosphate; CDP-Choline; CDP-Ethanolamine; Carbon dioxide; Choline; Cytidine monophosphate; Cytidine triphosphate; DG(20:3(5Z,8Z,11Z)/22:0/0:0); Ethanolamine; Hydrogen Ion; O-Phosphoethanolamine; PC(20:3(5Z,8Z,11Z)/22:0); PE(20:3(5Z,8Z,11Z)/22:0); PE-NMe(20:3(5Z,8Z,11Z)/22:0); PE-NMe2(20:3(5Z,8Z,11Z)/22:0); PS(20:3(5Z,8Z,11Z)/22:0); Phosphorylcholine; Pyrophosphate; S-Adenosylhomocysteine; S-Adenosylmethionine

Description:
Phosphatidylcholines (PC) are a class of phospholipids that incorporate a phosphocholine headgroup into a diacylglycerol backbone. They are the most abundant phospholipid in eukaryotic cell membranes and has both structural and signalling roles. In eukaryotes, there exist two phosphatidylcholine biosynthesis pathways: the Kennedy pathway and the methylation pathway. The Kennedy pathway begins with the direct phosphorylation of free choline into phosphocholine followed by conversion into CDP-choline and subsequently phosphatidylcholine. It is the major synthesis route in animals. The methylation pathway involves the 3 successive methylations of phosphatidylethanolamine to form phosphatidylcholine. The first reaction of the Kennedy pathway involves the cytosol-localized enzyme choline/ethanolamine kinase catalyzing the conversion of choline into phosphocholine. Second, choline-phosphate cytidylyltransferase, localized to the endoplasmic reticulum membrane, catalyzes the conversion of phosphocholine to CDP-choline. Last, choline/ethanolaminephosphotransferase catalyzes phosphatidylcholine biosynthesis from CDP-choline. It requires either magnesium or manganese ions as cofactors. A parallel Kennedy pathway forms phosphatidylethanolamine from ethanolamine - the only difference being a different enzyme, ethanolamine-phosphate cytidylyltransferase, catalyzing the second step. Phosphatidylethanolamine is also synthesized from phosphatidylserine in the mitochondrial membrane by phosphatidylserine decarboxylase. Phosphatidylethanolamine funnels into the methylation pathway in which phosphatidylethanolamine N-methyltransferase (PEMT) then catalyzes three sequential N-methylation steps to convert phosphatidylethanolamine to phosphatidylcholine. PEMT uses S-adenosyl-L-methionine as a methyl donor.

References:
PMID 19915674, PMID 22791820, PMID 10893425, PMID 24387990, PMID 24387991, PMID 7918629, PMID 9083101, PMID 14702039